Transport reactions in Homo sapiens (part 12 of 22)
Subsystem of Generic genome-scale metabolic model of Homo sapiens (QuantitativeBiology/ai-hackathon-humangem), a genome-scale metabolic model of Homo sapiens. It holds 4018 reactions and 538 genes.

1727. Postulated Transport Reaction
   choloyl-CoA [endoplasmic reticulum] <=> choloyl-CoA [cytosol]
   Evidence: PMID 10884298, 6469982

1728. Postulated Transport Reaction
   3alpha,7alpha-dihydroxy-5beta-cholest-24-enoyl-CoA [mitochondria] <=> 3alpha,7alpha-dihydroxy-5beta-cholest-24-enoyl-CoA [cytosol]
   Evidence: PMID 10884298, 6469982

1729. Vesicular Transport, EC 3.1.1.13
   gamma-linolenate [lysosome] => gamma-linolenate [endoplasmic reticulum]
   Evidence: PMID 11023036, 12739169, 12856180, 12883891, 1554704, 18021224, 4553030, 793184, 8725559, 8781017

1730. Vesicular Transport, EC 3.1.1.13
   oleate [lysosome] => oleate [endoplasmic reticulum]
   Evidence: PMID 11023036, 12739169, 12856180, 12883891, 1554704, 18021224, 4553030, 793184, 8725559, 8781017

1731. Vesicular Transport, EC 3.1.1.13
   palmitolate [lysosome] => palmitolate [endoplasmic reticulum]
   Evidence: PMID 11023036, 12739169, 12856180, 12883891, 1554704, 18021224, 4553030, 793184, 8725559, 8781017

1732. Vesicular Transport
   linolenate [lysosome] => linolenate [endoplasmic reticulum]
   Evidence: PMID 11023036, 12739169, 12856180, 12883891, 1554704, 18021224, 4553030, 793184, 8725559, 8781017

1733. Vesicular Transport
   dihomo-gamma-linolenate [lysosome] => dihomo-gamma-linolenate [endoplasmic reticulum]
   Evidence: PMID 11023036, 12739169, 12856180, 12883891, 1554704, 18021224, 4553030, 793184, 8725559, 8781017

1734. transport of formaldehyde (cytosol to extracellular)
   formaldehyde [extracellular] <=> formaldehyde [cytosol]

1735. transport of formaldehyde (cytosol to peroxisome)
   formaldehyde [cytosol] <=> formaldehyde [peroxisome]

1736. transport of formaldehyde (cytosol to lysosome)
   formaldehyde [cytosol] <=> formaldehyde [lysosome]

1737. transport of formaldehyde (cytosol to mitochondria)
   formaldehyde [cytosol] <=> formaldehyde [mitochondria]

1738. Facilitated Diffusion, EC 4.2.1.1
   Pi [cytosol] => Pi [extracellular]
   Genes: XPR1
   Evidence: PMID 10938543, 11493685, 12713833, 12747791, 14640555, 17259996, 17504134, 17826101, 7011879, 7672338

1739. Active Transport, EC 3.4.19.9
   thioredoxin [cytosol] => thioredoxin [mitochondria]
   Evidence: PMID 12930836, 16288981, 911815

1740. Postulated Transport Reaction, EC 2.3.1.86
   palmitoleoyl-CoA [cytosol] <=> palmitoleoyl-CoA [mitochondria]

1741. Utilized Transport, EC 1.8.1.9
   GSH [cytosol] => GSH [extracellular]
   Evidence: PMID 15845416

1742. ATP-Binding Cassette (ABC) Tcdb:3.A.1.211.1, EC 1.3.1.27
   ATP [cytosol] + H2O [cytosol] + Gm4-Pool [cytosol] => ADP [cytosol] + H+ [cytosol] + Pi [cytosol] + Gm4-Pool [extracellular]
   Genes: ABCA1
   Evidence: PMID 16858612

1743. transport of (6Z,9Z,12Z,15Z,18Z)-tetracosapentaenoyl-CoA (cytosol to peroxisome)
   (6Z,9Z,12Z,15Z,18Z)-tetracosapentaenoyl-CoA [cytosol] <=> (6Z,9Z,12Z,15Z,18Z)-tetracosapentaenoyl-CoA [peroxisome]
   Genes: ABCD1

1744. transport of (4Z,7Z,10Z,13Z,16Z)-docosapentaenoyl-CoA (cytosol to peroxisome)
   (4Z,7Z,10Z,13Z,16Z)-docosapentaenoyl-CoA [cytosol] <=> (4Z,7Z,10Z,13Z,16Z)-docosapentaenoyl-CoA [peroxisome]

1745. Utilized Transport
   gamma-linolenoyl-CoA [cytosol] <=> gamma-linolenoyl-CoA [endoplasmic reticulum]
   Evidence: PMID 10049700, 10574970, 11389679, 11557028, 11564694, 12824232, 12930836, 14574404, 16288981, 911815

1746. Utilized Transport
   dihomo-gamma-linolenoyl-CoA [cytosol] <=> dihomo-gamma-linolenoyl-CoA [endoplasmic reticulum]
   Evidence: PMID 10049700, 10574970, 11389679, 11557028, 11564694, 12824232, 12930836, 14574404, 16288981, 911815

1747. transport of (6Z,9Z,12Z,15Z,18Z,21Z)... (cytosol to peroxisome)
   (6Z,9Z,12Z,15Z,18Z,21Z)-tetracosahexaenoyl-CoA [cytosol] <=> (6Z,9Z,12Z,15Z,18Z,21Z)-tetracosahexaenoyl-CoA [peroxisome]
   Genes: ABCD1

1748. transport of (4Z,7Z,10Z,13Z,16Z,19Z)-docosahexaenoyl-CoA (cytosol to peroxisome)
   (4Z,7Z,10Z,13Z,16Z,19Z)-docosahexaenoyl-CoA [cytosol] <=> (4Z,7Z,10Z,13Z,16Z,19Z)-docosahexaenoyl-CoA [peroxisome]

1749. transport of 5-oxo-EPE (cytosol to peroxisome)
   5-oxo-EPE [cytosol] <=> 5-oxo-EPE [peroxisome]

1750. transport of leukotriene B5 (cytosol to endoplasmic reticulum)
   leukotriene B5 [cytosol] <=> leukotriene B5 [endoplasmic reticulum]

1751. transport of propanoyl-CoA (cytosol to peroxisome)
   ATP [cytosol] + H2O [cytosol] + propanoyl-CoA [cytosol] => ADP [cytosol] + H+ [cytosol] + Pi [cytosol] + propanoyl-CoA [peroxisome]
   Genes: IDH3G or PDZD4 or ABCD1 or BCAP31
   Evidence: PMID 18619829

1752. transport of propanoyl-CoA (cytosol to peroxisome)
   propanoyl-CoA [cytosol] <=> propanoyl-CoA [peroxisome]

1753. transport of (13Z)-eicosenoyl-CoA (cytosol to peroxisome)
   (13Z)-eicosenoyl-CoA [cytosol] + ATP [cytosol] + H2O [cytosol] => (13Z)-eicosenoyl-CoA [peroxisome] + ADP [cytosol] + H+ [cytosol] + Pi [cytosol]
   Genes: IDH3G or PDZD4 or ABCD1 or PNCK or BCAP31
   Evidence: PMID 18619829

1754. transport of tricosanoyl-CoA (cytosol to peroxisome)
   tricosanoyl-CoA [cytosol] <=> tricosanoyl-CoA [peroxisome]
   Genes: ABCD1

1755. transport of (15Z)-tetracosenoyl-CoA (cytosol to peroxisome)
   (15Z)-tetracosenoyl-CoA [cytosol] => (15Z)-tetracosenoyl-CoA [peroxisome]
   Genes: ABCD1

1756. transport of 12,15,18,21-tetracosatetraenoyl-CoA (cytosol to peroxisome)
   12,15,18,21-tetracosatetraenoyl-CoA [cytosol] <=> 12,15,18,21-tetracosatetraenoyl-CoA [peroxisome]
   Genes: ABCD1

1757. transport of hexacosanoyl-CoA (cytosol to peroxisome)
   hexacosanoyl-CoA [cytosol] <=> hexacosanoyl-CoA [peroxisome]
   Genes: ABCD1
   Evidence: PMID 18757502

1758. transport of hexacosenoyl-CoA (cytosol to peroxisome)
   hexacosenoyl-CoA [cytosol] => hexacosenoyl-CoA [peroxisome]
   Genes: ABCD1

1759. transport of (9Z,12Z,15Z,18Z,21Z)... (cytosol to peroxisome)
   (9Z,12Z,15Z,18Z,21Z)-tetracosapentaenoyl-CoA [cytosol] <=> (9Z,12Z,15Z,18Z,21Z)-tetracosapentaenoyl-CoA [peroxisome]
   Genes: ABCD1

1760. transport of (9Z,12Z,15Z,18Z)-tetracosatetraenoyl-CoA (cytosol to peroxisome)
   (9Z,12Z,15Z,18Z)-tetracosatetraenoyl-CoA [cytosol] <=> (9Z,12Z,15Z,18Z)-tetracosatetraenoyl-CoA [peroxisome]
   Genes: ABCD1

1761. transport of acetyl-CoA (cytosol to peroxisome)
   acetyl-CoA [cytosol] <=> acetyl-CoA [peroxisome]

1762. transport of ADP and AMP (cytosol to peroxisome)
   ADP [cytosol] + AMP [peroxisome] <=> ADP [peroxisome] + AMP [cytosol]
   Genes: SLC25A17
   Evidence: PMID 12445829, 16756494, 22185573

1763. transport of 4(R),8-dimethyl-nonanoyl-CoA (cytosol to peroxisome), EC 1.5.1.10
   4(R),8-dimethyl-nonanoyl-CoA [cytosol] <=> 4(R),8-dimethyl-nonanoyl-CoA [peroxisome]
   Genes: SCP2
   Evidence: PMID 1703300

1764. transport of 2-methyl-3-oxopropanoate (cytosol to mitochondria)
   2-methyl-3-oxopropanoate [cytosol] <=> 2-methyl-3-oxopropanoate [mitochondria]

1765. transport of methylmalonate (cytosol to mitochondria)
   methylmalonate [cytosol] <=> methylmalonate [mitochondria]

1766. transport of L-glutamate 5-semialdehyde (cytosol to mitochondria)
   L-glutamate 5-semialdehyde [cytosol] <=> L-glutamate 5-semialdehyde [mitochondria]

1767. transport of sarcosine (cytosol to peroxisome)
   sarcosine [cytosol] <=> sarcosine [peroxisome]
   Genes: PXMP2
   Evidence: PMID 19352492
   Note: PXMP2 forms a non-selective pore in the peroxisomal membrane; Pxmp2-/- mice keep part of this permeability (PMID:19352492)

1768. transport of D-lactate (cytosol to extracellular)
   D-lactate [extracellular] + H+ [extracellular] => D-lactate [cytosol] + H+ [cytosol]
   Genes: SLC16A8 or SLC16A6 or SLC16A7 or SLC16A3 or SLC16A1 or SLC16A4 or SLC16A5

1769. transport of D-lactate (cytosol to mitochondria)
   D-lactate [cytosol] + H+ [cytosol] <=> D-lactate [mitochondria] + H+ [mitochondria]
   Genes: SLC16A1

1770. transport of H2O2 (cytosol to mitochondria)
   H2O2 [cytosol] <=> H2O2 [mitochondria]
   Genes: AQP8
   Evidence: PMID 22910329

1771. transport of H2O2 (cytosol to peroxisome)
   H2O2 [cytosol] <=> H2O2 [peroxisome]
   Evidence: PMID 31129117, 31672544
   Note: No peroxiporin is known in the peroxisomal membrane and PXMP2 is not required; H2O2 crosses it without a known protein (PMID:31129117, human Flp-In T-REx 293 cells).

1772. transport of 6-phospho-D-gluconate (cytosol to endoplasmic reticulum)
   6-phospho-D-gluconate [cytosol] <=> 6-phospho-D-gluconate [endoplasmic reticulum]

1773. transport of aminoacetone (cytosol to mitochondria)
   aminoacetone [mitochondria] => aminoacetone [cytosol]

1774. Assumed Passive Diffusion into Extracellular Space
   aminoacetone [extracellular] <=> aminoacetone [cytosol]

1775. transport of O2- (cytosol to extracellular)
   O2- [cytosol] <=> O2- [extracellular]

1776. ATP phosphohydrolase
   ATP + H2O => ADP + H+ + Pi  (cytosol)

1777. transport of chitobiose (extracellular to lysosome)
   chitobiose [extracellular] => chitobiose [lysosome]
   Evidence: PMID 17267599

1778. transport of pyridoxal (cytosol to extracellular)
   pyridoxal [cytosol] <=> pyridoxal [extracellular]
   Evidence: PMID 14977409, 4469603

1779. transport of pyridoxal-phosphate (cytosol to extracellular)
   pyridoxal-phosphate [cytosol] <=> pyridoxal-phosphate [extracellular]
   Evidence: PMID 14977409

1780. transport of xanthurenate (cytosol to extracellular)
   xanthurenate [cytosol] <=> xanthurenate [extracellular]
   Evidence: PMID 18124509, 6027578

1781. transport of nicotinamide D-ribonucleotide (cytosol to mitochondria)
   nicotinamide D-ribonucleotide [cytosol] <=> nicotinamide D-ribonucleotide [mitochondria]

1782. NADPH:NAD+ oxidoreductase, EC 1.6.1.1, 7.1.1.1
   H+ [inner mitochondria] + NADH [mitochondria] + NADP+ [mitochondria] => H+ [mitochondria] + NAD+ [mitochondria] + NADPH [mitochondria]
   Genes: NNT
   Evidence: PMID 10216162, 12223207

1783. transport of deamido-NAD (cytosol to nucleus)
   deamido-NAD [cytosol] <=> deamido-NAD [nucleus]

1784. transport of NH3 (cytosol to nucleus)
   NH3 [cytosol] <=> NH3 [nucleus]

1785. transport of D-glucitol (cytosol to extracellular)
   D-glucitol [cytosol] <=> D-glucitol [extracellular]
   Genes: ARCN1 or COPE or COPG2 or COPG1

1786. transport of D-glucitol (cytosol to Golgi apparatus)
   D-glucitol [cytosol] <=> D-glucitol [Golgi apparatus]
   Genes: ARCN1 or COPE or COPG2 or COPG1

1787. transport of D-glucitol (cytosol to lysosome)
   D-glucitol [cytosol] <=> D-glucitol [lysosome]
   Genes: ARCN1 or COPE or COPG2 or COPG1

1788. transport of methylimidazoleacetic acid (cytosol to extracellular)
   methylimidazoleacetic acid [cytosol] <=> methylimidazoleacetic acid [extracellular]

1789. transport of hydroxypyruvate (cytosol to peroxisome)
   hydroxypyruvate [cytosol] <=> hydroxypyruvate [peroxisome]
   Genes: PXMP2
   Evidence: PMID 19352492
   Note: PXMP2 forms a non-selective pore in the peroxisomal membrane; Pxmp2-/- mice keep part of this permeability (PMID:19352492)

1790. transport of CMP-N-acetylneuraminate (cytosol to nucleus)
   CMP-N-acetylneuraminate [cytosol] <=> CMP-N-acetylneuraminate [nucleus]

1791. transport of 4alpha-hydroxytetrahydrobiopterin (cytosol to nucleus)
   4alpha-hydroxytetrahydrobiopterin [cytosol] <=> 4alpha-hydroxytetrahydrobiopterin [nucleus]

1792. Transport of Acetylcarnitine from Peroxisomes to Cytosol
   O-acetylcarnitine [peroxisome] <=> O-acetylcarnitine [cytosol]
   Genes: SLC25A20
   Evidence: PMID 10486279, 11257506

1793. O-Acetylcarnintine Transport into Mitochondria via Diffusion, EC 3.1.3.2
   O-acetylcarnitine [cytosol] <=> O-acetylcarnitine [mitochondria]
   Genes: SLC25A20
   Evidence: PMID 14598172, 977593

1794. Transport of O-Acetylcarnitine
   Na+ [cytosol] + O-acetylcarnitine [cytosol] <=> Na+ [extracellular] + O-acetylcarnitine [extracellular]
   Genes: SLC22A5

1795. Transport of Acetyl Carnitine
   O-acetylcarnitine [extracellular] <=> O-acetylcarnitine [cytosol]

1796. transport of phenylacetaldehyde (cytosol to mitochondria)
   H+ [inner mitochondria] + phenylacetaldehyde [cytosol] => H+ [mitochondria] + phenylacetaldehyde [mitochondria]

1797. Intracellular Transport of Pacald
   phenylacetaldehyde [cytosol] <=> phenylacetaldehyde [mitochondria]

1798. transport of pantetheine (cytosol to mitochondria)
   pantetheine [cytosol] <=> pantetheine [mitochondria]

1799. transport of N-pantothenoylcysteine (cytosol to mitochondria)
   N-pantothenoylcysteine [cytosol] <=> N-pantothenoylcysteine [mitochondria]

1800. transport of protoporphyrinogen IX (cytosol to mitochondria)
   protoporphyrinogen IX [cytosol] => protoporphyrinogen IX [mitochondria]

1801. transport of protoporphyrin (cytosol to mitochondria)
   protoporphyrin [cytosol] <=> protoporphyrin [mitochondria]

1802. transport of heme (cytosol to mitochondria)
   heme [cytosol] <=> heme [mitochondria]
   Evidence: PMID 17785948

1803. Transport of Dimethylnonanoylcarnitine from Peroxisomes to Cytosol
   4,8-dimethylnonanoylcarnitine [peroxisome] <=> 4,8-dimethylnonanoylcarnitine [cytosol]
   Genes: SLC25A20
   Evidence: PMID 11001805, 10486279, 11257506

1804. Transport of Docosapentenoylcoa into Peroxisomes
   (4Z,7Z,10Z,13Z,16Z)-docosapentaenoyl-CoA [cytosol] + ATP [cytosol] + H2O [cytosol] => (4Z,7Z,10Z,13Z,16Z)-docosapentaenoyl-CoA [peroxisome] + ADP [cytosol] + H+ [cytosol] + Pi [cytosol]
   Genes: ABCD1 and ABCD2
   Evidence: PMID 18854420

1805. Transport of 13-Docosenoylcoa into Peroxisomes
   ATP [cytosol] + H2O [cytosol] + 13-docosenoyl-CoA [cytosol] => ADP [cytosol] + H+ [cytosol] + Pi [cytosol] + 13-docosenoyl-CoA [peroxisome]
   Genes: ABCD1 and ABCD2
   Evidence: PMID 18854420

1806. Transport of Behenoylcoa into Peroxisomes
   ATP [cytosol] + docosanoyl-CoA [cytosol] + H2O [cytosol] => ADP [cytosol] + docosanoyl-CoA [peroxisome] + H+ [cytosol] + Pi [cytosol]
   Genes: ABCD1 and ABCD2
   Evidence: PMID 18854420

1807. transport of AMP and ATP (cytosol to endoplasmic reticulum)
   AMP [cytosol] + ATP [endoplasmic reticulum] <=> AMP [endoplasmic reticulum] + ATP [cytosol]
   Evidence: PMID 14598172, 18406340, 9759482

1808. transport of adenine (cytosol to extracellular)
   adenine [cytosol] <=> adenine [extracellular]
   Genes: SLC29A2
   Evidence: PMID 12838422, 168203, 3728675, 8438778, 12006583, 14747464, 16595656, 17187757, 17279066, 6778226, 7479738, 7419607, 1260500

1809. transport of dUMP (cytosol to mitochondria)
   dUMP [mitochondria] => dUMP [cytosol]
   Evidence: PMID 12657464, 14519855, 16194150

1810. transport of dUMP (cytosol to nucleus)
   dUMP [cytosol] <=> dUMP [nucleus]

1811. MAR20151
   CTP [cytosol] + dUMP [mitochondria] <=> CTP [mitochondria] + dUMP [cytosol]
   Genes: SLC25A36
   Evidence: PMID 25320081

1812. MAR20132
   CDP [mitochondria] + CTP [cytosol] <=> CDP [cytosol] + CTP [mitochondria]
   Genes: SLC25A36
   Evidence: PMID 25320081

1813. MAR20152
   CDP [cytosol] + UTP [mitochondria] <=> CDP [mitochondria] + UTP [cytosol]
   Genes: SLC25A33
   Evidence: PMID 25320081

1814. transport of UTP (cytosol to extracellular)
   UTP [cytosol] <=> UTP [extracellular]
   Evidence: PMID 179827, 9305892

1815. transport of UTP (cytosol to nucleus)
   UTP [cytosol] <=> UTP [nucleus]

1816. MAR20146
   CTP [cytosol] + UTP [mitochondria] <=> CTP [mitochondria] + UTP [cytosol]
   Genes: SLC25A36 or SLC25A33
   Evidence: PMID 25320081

1817. MAR20133
   CMP [mitochondria] + CTP [cytosol] <=> CMP [cytosol] + CTP [mitochondria]
   Genes: SLC25A36
   Evidence: PMID 25320081

1818. MAR20134
   CTP [cytosol] + dCTP [mitochondria] <=> CTP [mitochondria] + dCTP [cytosol]
   Genes: SLC25A36
   Evidence: PMID 25320081

1819. MAR20135
   CTP [cytosol] + dCDP [mitochondria] <=> CTP [mitochondria] + dCDP [cytosol]
   Genes: SLC25A36
   Evidence: PMID 25320081

1820. MAR20136
   CTP [cytosol] + dCMP [mitochondria] <=> CTP [mitochondria] + dCMP [cytosol]
   Genes: SLC25A36
   Evidence: PMID 25320081

1821. MAR20137
   CTP [cytosol] + GTP [mitochondria] <=> CTP [mitochondria] + GTP [cytosol]
   Genes: SLC25A36
   Evidence: PMID 25320081

1822. MAR20138
   CTP [cytosol] + GDP [mitochondria] <=> CTP [mitochondria] + GDP [cytosol]
   Genes: SLC25A36
   Evidence: PMID 25320081

1823. MAR20139
   CTP [cytosol] + GMP [mitochondria] <=> CTP [mitochondria] + GMP [cytosol]
   Genes: SLC25A36
   Evidence: PMID 25320081

1824. MAR20140
   CTP [cytosol] + dGTP [mitochondria] <=> CTP [mitochondria] + dGTP [cytosol]
   Genes: SLC25A36
   Evidence: PMID 25320081

1825. MAR20141
   CTP [cytosol] + dGDP [mitochondria] <=> CTP [mitochondria] + dGDP [cytosol]
   Genes: SLC25A36
   Evidence: PMID 25320081

1826. MAR20142
   CTP [cytosol] + dGMP [mitochondria] <=> CTP [mitochondria] + dGMP [cytosol]
   Genes: SLC25A36
   Evidence: PMID 25320081

1827. MAR20143
   CTP [cytosol] + ITP [mitochondria] <=> CTP [mitochondria] + ITP [cytosol]
   Genes: SLC25A36
   Evidence: PMID 25320081

1828. MAR20144
   CTP [cytosol] + IDP [mitochondria] <=> CTP [mitochondria] + IDP [cytosol]
   Genes: SLC25A36
   Evidence: PMID 25320081

1829. MAR20145
   CTP [cytosol] + IMP [mitochondria] <=> CTP [mitochondria] + IMP [cytosol]
   Genes: SLC25A36
   Evidence: PMID 25320081

1830. MAR20147
   CTP [cytosol] + UDP [mitochondria] <=> CTP [mitochondria] + UDP [cytosol]
   Genes: SLC25A36
   Evidence: PMID 25320081

1831. MAR20148
   CTP [cytosol] + UMP [mitochondria] <=> CTP [mitochondria] + UMP [cytosol]
   Genes: SLC25A36
   Evidence: PMID 25320081

1832. MAR20149
   CTP [cytosol] + dUTP [mitochondria] <=> CTP [mitochondria] + dUTP [cytosol]
   Genes: SLC25A36
   Evidence: PMID 25320081

1833. MAR20150
   CTP [cytosol] + dUDP [mitochondria] <=> CTP [mitochondria] + dUDP [cytosol]
   Genes: SLC25A36
   Evidence: PMID 25320081

1834. MAR20164
   CTP [cytosol] <=> CTP [mitochondria]
   Genes: SLC25A36 or SLC25A33
   Evidence: PMID 25320081

1835. transport of dUDP (cytosol to nucleus)
   dUDP [cytosol] <=> dUDP [nucleus]

1836. MAR20163
   dUTP [cytosol] + UTP [mitochondria] <=> dUTP [mitochondria] + UTP [cytosol]
   Genes: SLC25A33
   Evidence: PMID 25320081

1837. MAR20153
   dCTP [cytosol] + UTP [mitochondria] <=> dCTP [mitochondria] + UTP [cytosol]
   Genes: SLC25A33
   Evidence: PMID 25320081

1838. MAR20154
   dCDP [cytosol] + UTP [mitochondria] <=> dCDP [mitochondria] + UTP [cytosol]
   Genes: SLC25A33
   Evidence: PMID 25320081

1839. MAR20155
   GTP [cytosol] + UTP [mitochondria] <=> GTP [mitochondria] + UTP [cytosol]
   Genes: SLC25A33
   Evidence: PMID 25320081

1840. MAR20156
   GDP [cytosol] + UTP [mitochondria] <=> GDP [mitochondria] + UTP [cytosol]
   Genes: SLC25A33
   Evidence: PMID 25320081

1841. MAR20157
   dGTP [cytosol] + UTP [mitochondria] <=> dGTP [mitochondria] + UTP [cytosol]
   Genes: SLC25A33
   Evidence: PMID 25320081

1842. MAR20158
   dGDP [cytosol] + UTP [mitochondria] <=> dGDP [mitochondria] + UTP [cytosol]
   Genes: SLC25A33
   Evidence: PMID 25320081

1843. MAR20159
   ITP [cytosol] + UTP [mitochondria] <=> ITP [mitochondria] + UTP [cytosol]
   Genes: SLC25A33
   Evidence: PMID 25320081

1844. transport of ITP (cytosol to mitochondria)
   ITP [cytosol] <=> ITP [mitochondria]

1845. MAR20160
   dTTP [cytosol] + UTP [mitochondria] <=> dTTP [mitochondria] + UTP [cytosol]
   Genes: SLC25A33
   Evidence: PMID 25320081

1846. Transport of dTTP into Mitochondria
   dTTP [cytosol] <=> dTTP [mitochondria]
   Genes: SLC25A33
   Evidence: PMID 25320081

1847. MAR20161
   dTDP [cytosol] + UTP [mitochondria] <=> dTDP [mitochondria] + UTP [cytosol]
   Genes: SLC25A33
   Evidence: PMID 25320081

1848. MAR20162
   UDP [cytosol] + UTP [mitochondria] <=> UDP [mitochondria] + UTP [cytosol]
   Genes: SLC25A33
   Evidence: PMID 25320081

1849. MAR20166
   UTP [cytosol] <=> UTP [mitochondria]
   Genes: SLC25A36 or SLC25A33
   Evidence: PMID 25320081

1850. transport of UMP (cytosol to Golgi apparatus)
   UMP [cytosol] => UMP [Golgi apparatus]

1851. transport of UDP-galactose and UMP (cytosol to Golgi apparatus)
   UDP-galactose [cytosol] + UMP [Golgi apparatus] <=> UDP-galactose [Golgi apparatus] + UMP [cytosol]
   Genes: SLC35B4

1852. transport of UDP-xylose and UMP (cytosol to Golgi apparatus)
   UDP-xylose [cytosol] + UMP [Golgi apparatus] <=> UDP-xylose [Golgi apparatus] + UMP [cytosol]

1853. transport of UDP-xylose and UMP (cytosol to endoplasmic reticulum)
   UDP-xylose [endoplasmic reticulum] + UMP [cytosol] => UDP-xylose [cytosol] + UMP [endoplasmic reticulum]
   Evidence: PMID 9759482

1854. transport of UDP-glucose and UMP (cytosol to endoplasmic reticulum)
   UDP-glucose [cytosol] + UMP [endoplasmic reticulum] <=> UDP-glucose [endoplasmic reticulum] + UMP [cytosol]
   Evidence: PMID 9759482

1855. transport of UDP-glucose (cytosol to endoplasmic reticulum)
   UDP-glucose [cytosol] <=> UDP-glucose [endoplasmic reticulum]
   Evidence: PMID 7050120

1856. transport of UDP-glucuronate and UMP (cytosol to endoplasmic reticulum)
   UDP-glucuronate [cytosol] + UMP [endoplasmic reticulum] <=> UDP-glucuronate [endoplasmic reticulum] + UMP [cytosol]
   Genes: SLC35D1
   Evidence: PMID 9759482

1857. transport of UDP-glucuronate (cytosol to endoplasmic reticulum)
   UDP-glucuronate [cytosol] <=> UDP-glucuronate [endoplasmic reticulum]
   Evidence: PMID 16611737, 18307097

1858. transport of UDP-glucuronate and UMP (cytosol to Golgi apparatus)
   UDP-glucuronate [cytosol] + UMP [Golgi apparatus] <=> UDP-glucuronate [Golgi apparatus] + UMP [cytosol]

1859. transport of UDP-N-acetyl-D-galactosamine and UMP (cytosol to Golgi apparatus)
   UDP-N-acetyl-D-galactosamine [cytosol] + UMP [Golgi apparatus] <=> UDP-N-acetyl-D-galactosamine [Golgi apparatus] + UMP [cytosol]
   Genes: SLC35A2

1860. transport of UDP-N-acetylglucosamine and UMP (cytosol to Golgi apparatus)
   UDP-N-acetylglucosamine [cytosol] + UMP [Golgi apparatus] <=> UDP-N-acetylglucosamine [Golgi apparatus] + UMP [cytosol]
   Genes: SLC35D2

1861. transport of UMP (cytosol to lysosome)
   UMP [cytosol] <=> UMP [lysosome]

1862. transport of UDP-N-acetyl-D-galactosamine (cytosol to endoplasmic reticulum)
   UDP-N-acetyl-D-galactosamine [cytosol] + UMP [endoplasmic reticulum] <=> UDP-N-acetyl-D-galactosamine [endoplasmic reticulum] + UMP [cytosol]
   Genes: SLC35D1

1863. transport of UDP-glucose and UMP (cytosol to Golgi apparatus)
   UDP-glucose [cytosol] + UMP [Golgi apparatus] <=> UDP-glucose [Golgi apparatus] + UMP [cytosol]
   Genes: SLC35D2

1864. transport of UMP (cytosol to endoplasmic reticulum)
   UMP [cytosol] <=> UMP [endoplasmic reticulum]

1865. transport of UDP-N-acetylglucosamine and UMP (cytosol to endoplasmic reticulum)
   UDP-N-acetylglucosamine [cytosol] + UMP [endoplasmic reticulum] => UDP-N-acetylglucosamine [endoplasmic reticulum] + UMP [cytosol]
   Genes: SLC35D2
   Evidence: PMID 12759756, 17466261, 9759482

1866. transport of UDP-galactose and UMP (cytosol to endoplasmic reticulum)
   UDP-galactose [cytosol] + UMP [endoplasmic reticulum] => UDP-galactose [endoplasmic reticulum] + UMP [cytosol]
   Genes: SLC35A2
   Evidence: PMID 12759756

1867. Transport of IMP
   IMP [extracellular] <=> IMP [cytosol]

1868. transport of IDP (cytosol to nucleus)
   IDP [cytosol] <=> IDP [nucleus]

1869. transport of ITP (cytosol to nucleus)
   ITP [cytosol] <=> ITP [nucleus]

1870. transport of ITP (cytosol to extracellular)
   ITP [cytosol] <=> ITP [extracellular]

1871. transport of dGMP (cytosol to lysosome)
   dGMP [cytosol] <=> dGMP [lysosome]

1872. transport of dGMP (cytosol to nucleus)
   dGMP [cytosol] <=> dGMP [nucleus]

1873. transport of dGTP (cytosol to nucleus)
   dGTP [cytosol] <=> dGTP [nucleus]

1874. transport of GMP (cytosol to Golgi apparatus)
   GMP [cytosol] <=> GMP [Golgi apparatus]

1875. transport of GDP-L-fucose and GMP (cytosol to Golgi apparatus)
   GDP-L-fucose [cytosol] + GMP [Golgi apparatus] <=> GDP-L-fucose [Golgi apparatus] + GMP [cytosol]
   Genes: SLC35C1

1876. transport of GMP (cytosol to lysosome)
   GMP [cytosol] <=> GMP [lysosome]

1877. transport of GMP (cytosol to nucleus)
   GMP [cytosol] <=> GMP [nucleus]

1878. transport of dCMP (cytosol to lysosome)
   dCMP [cytosol] <=> dCMP [lysosome]

1879. Transport of dCMP
   dCMP [extracellular] <=> dCMP [cytosol]

1880. DCMPtm
   dCMP [mitochondria] <=> dCMP [cytosol]

1881. transport of dCTP (cytosol to nucleus)
   dCTP [cytosol] <=> dCTP [nucleus]

1882. alpha-D-Glucose 6-phosphate ketol-isomerase
   glucose-6-phosphate [cytosol] <=> glucose-6-phosphate [endoplasmic reticulum]
   Genes: SLC37A4
   Evidence: PMID 11879177, 12062448

1883. transport of malonate (cytosol to mitochondria)
   malonate [cytosol] + Pi [mitochondria] => malonate [mitochondria] + Pi [cytosol]
   Genes: SLC25A10
   Evidence: PMID 14598172, 10585886, 4424886, 4441366, 5099217, 8329439

1884. transport of NH3 (cytosol to extracellular)
   NH3 [cytosol] <=> NH3 [extracellular]
   Genes: RHAG or RHBG or RHCG
   Evidence: PMID 3888072, 24077989

1885. transport of NH3 (cytosol to mitochondria)
   NH3 [cytosol] <=> NH3 [mitochondria]
   Evidence: PMID 3888072, 3735402, 20132793, 34292591
   Note: NH3 permeates lipid bilayers (PMID:3735402); mitochondrial AQP8 facilitates it in liver (PMID:20132793, PMID:34292591) but is absent from e.g. brain mitochondria, so the reaction is kept as spontaneous diffusion without a GPR.

1886. transport of ribose-5-phosphate (cytosol to endoplasmic reticulum)
   ribose-5-phosphate [cytosol] <=> ribose-5-phosphate [endoplasmic reticulum]

1887. transport of ribulose-5-phosphate (cytosol to endoplasmic reticulum)
   ribulose-5-phosphate [cytosol] <=> ribulose-5-phosphate [endoplasmic reticulum]
   Evidence: PMID 16756494

1888. transport of uracil (cytosol to extracellular)
   uracil [cytosol] <=> uracil [extracellular]
   Genes: SLC29A2
   Evidence: PMID 12838422, 168203, 3728675, 8438778, 12006583, 14747464, 16595656, 17187757, 17279066, 6778226, 7479738, 7419607, 1260500

1889. transport of H2O (cytosol to endoplasmic reticulum)
   H2O [cytosol] <=> H2O [endoplasmic reticulum]
   Evidence: PMID 3888072, 4684694

1890. transport of H2O (cytosol to extracellular)
   H2O [cytosol] <=> H2O [extracellular]
   Genes: AQP6 or SLC5A1 or AQP8 or AQP10 or AQP5 or AQP7 or AQP3 or AQP2 or AQP4 or AQP1
   Evidence: PMID 3888072, 4684694

1891. transport of H2O (cytosol to lysosome)
   H2O [cytosol] => H2O [lysosome]
   Evidence: PMID 3888072, 4684694

1892. transport of H2O (cytosol to mitochondria)
   H2O [cytosol] <=> H2O [mitochondria]
   Genes: AQP8
   Evidence: PMID 3888072, 4684694

1893. transport of H2O (cytosol to peroxisome)
   H2O [cytosol] <=> H2O [peroxisome]
   Evidence: PMID 3888072, 4684694

1894. transport of H2O (cytosol to Golgi apparatus)
   H2O [cytosol] <=> H2O [Golgi apparatus]

1895. transport of H2O (cytosol to nucleus)
   H2O [cytosol] <=> H2O [nucleus]

1896. transport of O2 (cytosol to endoplasmic reticulum)
   O2 [cytosol] <=> O2 [endoplasmic reticulum]

1897. transport of O2 (cytosol to extracellular)
   O2 [cytosol] <=> O2 [extracellular]

1898. transport of O2 (cytosol to mitochondria)
   O2 [cytosol] <=> O2 [mitochondria]

1899. transport of O2 (cytosol to peroxisome)
   O2 [cytosol] <=> O2 [peroxisome]

1900. transport of O2 (cytosol to Golgi apparatus)
   O2 [cytosol] <=> O2 [Golgi apparatus]

1901. transport of O2 (cytosol to lysosome)
   O2 [cytosol] <=> O2 [lysosome]

1902. transport of O2 (cytosol to nucleus)
   O2 [cytosol] <=> O2 [nucleus]

1903. transport of ATP and Pi (cytosol to mitochondria)
   ATP [cytosol] + Pi [mitochondria] => ATP [mitochondria] + Pi [cytosol]
   Evidence: PMID 8132483

1904. ATP:ADP phosphatransferase
   ADP [endoplasmic reticulum] + ATP [cytosol] => ADP [cytosol] + ATP [endoplasmic reticulum]
   Genes: NME3 or NME4 or NME7 or AK9 or NME6 or NME1 or NME2
   Evidence: PMID 1459, 18406340, 8132483, 14598172

1905. ATP:ADP phosphatransferase
   ADP [lysosome] + ATP [cytosol] => ADP [cytosol] + ATP [lysosome]
   Genes: NME3 or NME4 or NME7 or AK9 or NME6 or NME1 or NME2
   Evidence: PMID 1459, 18406340, 8132483, 14598172

1906. ATP:ADP phosphatransferase
   ADP [cytosol] + ATP [peroxisome] <=> ADP [peroxisome] + ATP [cytosol]
   Genes: NME3 or NME4 or NME7 or AK9 or NME6 or NME1 or NME2
   Evidence: PMID 1459, 18406340, 8132483, 14598172

1907. transport of Na+ and Pi (cytosol to extracellular)
   3 Na+ [extracellular] + Pi [extracellular] => 3 Na+ [cytosol] + Pi [cytosol]
   Genes: SLC17A2 or SLC17A3 or SLC17A1 or SLC34A1 or SLC17A4 or SLC34A2 or SLC20A1 or SLC20A2
   Evidence: PMID 12750889, 12759754, 12806205, 12811560

1908. transport of Na+ and Pi (cytosol to extracellular)
   2 Na+ [extracellular] + Pi [extracellular] => 2 Na+ [cytosol] + Pi [cytosol]
   Genes: SLC20A1 or SLC20A2 or SLC34A3

1909. transport of CoA (cytosol to endoplasmic reticulum)
   CoA [cytosol] <=> CoA [endoplasmic reticulum]
   Evidence: PMID 14598172

1910. transport of CoA (cytosol to mitochondria)
   CoA [cytosol] <=> CoA [mitochondria]
   Genes: SLC25A16 or SLC25A42
   Evidence: PMID 14598172, 19429682

1911. transport of CoA (cytosol to nucleus)
   CoA [cytosol] <=> CoA [nucleus]
   Evidence: PMID 14598172

1912. transport of CO2 (cytosol to endoplasmic reticulum)
   CO2 [cytosol] <=> CO2 [endoplasmic reticulum]
   Evidence: PMID 3888072, 911815

1913. transport of CO2 (cytosol to extracellular)
   CO2 [cytosol] <=> CO2 [extracellular]
   Evidence: PMID 3888072, 911815

1914. transport of CO2 (cytosol to mitochondria)
   CO2 [cytosol] <=> CO2 [mitochondria]
   Evidence: PMID 3888072, 911815

1915. transport of CO2 (cytosol to peroxisome)
   CO2 [cytosol] <=> CO2 [peroxisome]
   Evidence: PMID 3888072, 911815

1916. transport of CMP (cytosol to endoplasmic reticulum)
   CMP [cytosol] <=> CMP [endoplasmic reticulum]
   Evidence: PMID 7325681

1917. transport of formyl-CoA (cytosol to peroxisome)
   formyl-CoA [cytosol] <=> formyl-CoA [peroxisome]
   Evidence: PMID 11300510, 16171773, 18288723, 3768436, 911815

1918. transport of acetaldehyde (cytosol to extracellular)
   acetaldehyde [cytosol] <=> acetaldehyde [extracellular]

1919. transport of urea (cytosol to extracellular)
   urea [cytosol] <=> urea [extracellular]
   Genes: AQP9 or SLC14A2 or SLC14A1
   Evidence: PMID 10505683, 10747366, 11546670, 12571750, 12856182, 8514890, 9124577

1920. transport of urea (cytosol to extracellular)
   H2O [cytosol] + urea [cytosol] <=> H2O [extracellular] + urea [extracellular]
   Genes: SLC14A2 or SLC14A1

1921. transport of urea (cytosol to mitochondria)
   urea [cytosol] <=> urea [mitochondria]
   Genes: AQP9
   Evidence: PMID 10505683, 10747366, 11546670, 12571750, 12856182, 8514890, 9124577

1922. transport of disialyl-T antigen (cytosol to Golgi apparatus)
   disialyl-T antigen [Golgi apparatus] => disialyl-T antigen [cytosol]

1923. transport of disialyl-T antigen (cytosol to extracellular)
   disialyl-T antigen [cytosol] <=> disialyl-T antigen [extracellular]

1924. transport of N-acetylglucosamine (lysosome to endoplasmic reticulum)
   N-acetylglucosamine [lysosome] <=> N-acetylglucosamine [endoplasmic reticulum]
   Evidence: PMID 3988731, 6706970, 7050120

1925. transport of N-acetylglucosamine (cytosol to endoplasmic reticulum)
   N-acetylglucosamine [cytosol] <=> N-acetylglucosamine [endoplasmic reticulum]
   Evidence: PMID 3988731, 6706970, 7050120

1926. transport of N-acetylglucosamine (cytosol to lysosome)
   N-acetylglucosamine [lysosome] => N-acetylglucosamine [cytosol]
   Evidence: PMID 3988731, 6706970, 7050120

1927. transport of nicotinamide (cytosol to extracellular)
   nicotinamide [cytosol] <=> nicotinamide [extracellular]
   Evidence: PMID 17928533

1928. transport of thymine (cytosol to mitochondria)
   thymine [cytosol] => thymine [mitochondria]
   Evidence: PMID 12838422, 168203, 3728675, 8438778, 12006583, 14747464, 16595656, 17187757, 17279066, 6778226, 7479738, 7419607, 1260500

1929. transport of thymine (cytosol to extracellular)
   thymine [cytosol] <=> thymine [extracellular]
   Genes: SLC29A2
   Evidence: PMID 12838422, 168203, 3728675, 8438778, 12006583, 14747464, 16595656, 17187757, 17279066, 6778226, 7479738, 7419607, 1260500

1930. transport of sarcosine (cytosol to extracellular)
   sarcosine [cytosol] <=> sarcosine [extracellular]
   Evidence: PMID 11004451, 4684694, 5096515, 7388024

1931. transport of guanine (cytosol to extracellular)
   guanine [cytosol] <=> guanine [extracellular]
   Genes: SLC29A2
   Evidence: PMID 12838422, 168203, 3728675, 8438778, 12006583, 14747464, 16595656, 17187757, 17279066, 6778226, 7479738, 7419607, 1260500

1932. transport of H2S (cytosol to extracellular)
   H2S [cytosol] <=> H2S [extracellular]

1933. transport of pyridoxine (cytosol to extracellular)
   pyridoxine [cytosol] <=> pyridoxine [extracellular]
   Evidence: PMID 14977409

1934. transport of spermidine (cytosol to extracellular)
   spermidine [cytosol] <=> spermidine [extracellular]
   Genes: SLC22A1
   Evidence: PMID 1526979

1935. transport of glucosamine (cytosol to extracellular)
   glucosamine [extracellular] => glucosamine [cytosol]
   Genes: SLC2A1 or SLC2A4
   Evidence: PMID 12750891

1936. transport of dGMP (cytosol to mitochondria)
   dGMP [mitochondria] => dGMP [cytosol]

1937. transport of ethanol (cytosol to extracellular)
   ethanol [cytosol] <=> ethanol [extracellular]

1938. transport of ribitol (cytosol to extracellular)
   ribitol [cytosol] <=> ribitol [extracellular]
   Evidence: PMID 15234337

1939. transport of bilirubin (cytosol to extracellular)
   bilirubin [extracellular] + Na+ [extracellular] => bilirubin [cytosol] + Na+ [cytosol]
   Genes: CP
   Evidence: PMID 11023036, 1554704, 18021224, 4553030, 8725559

1940. transport of NO (cytosol to extracellular)
   NO [cytosol] <=> NO [extracellular]

1941. transport of pyridoxamine (cytosol to extracellular)
   pyridoxamine [cytosol] <=> pyridoxamine [extracellular]
   Evidence: PMID 14977409

1942. transport of methylglyoxal (cytosol to extracellular)
   methylglyoxal [cytosol] <=> methylglyoxal [extracellular]

1943. transport of N-acetyl-D-mannosamine (extracellular to endoplasmic reticulum)
   N-acetyl-D-mannosamine [endoplasmic reticulum] => N-acetyl-D-mannosamine [extracellular]

1944. transport of dihydrothymine (cytosol to mitochondria)
   dihydrothymine [mitochondria] => dihydrothymine [cytosol]
   Evidence: PMID 1260500

1945. Transport of 5, 6-Dihydrothymine, Sodium Symport, EC 3.1.1.4
   dihydrothymine [cytosol] + Na+ [cytosol] <=> dihydrothymine [extracellular] + Na+ [extracellular]

1946. Transport of 5, 6-Dihydrothymine, Diffusion, EC 3.1.1.4
   dihydrothymine [cytosol] <=> dihydrothymine [extracellular]

1947. transport of D-3-amino-isobutanoate (cytosol to extracellular)
   D-3-amino-isobutanoate [cytosol] => D-3-amino-isobutanoate [extracellular]

1948. transport of NH4+ (cytosol to mitochondria)
   NH4+ [cytosol] <=> NH4+ [mitochondria]
   Genes: RHAG or RHBG or RHCG

1949. transport of NH4+ (cytosol to extracellular)
   NH4+ [cytosol] <=> NH4+ [extracellular]
   Genes: RHAG

1950. transport of guanosine (cytosol to mitochondria)
   guanosine [mitochondria] => guanosine [cytosol]
   Genes: SLC29A1
   Evidence: PMID 12838422, 12006583, 14747464, 16595656, 17187757, 17279066, 7479738

1951. transport of guanosine (cytosol to extracellular)
   guanosine [cytosol] <=> guanosine [extracellular]
   Genes: SLC29A1 or SLC29A2
   Evidence: PMID 12838422, 12006583, 14747464, 16595656, 17187757, 17279066, 7479738

1952. transport of guanosine (cytosol to extracellular)
   guanosine [extracellular] + Na+ [extracellular] => guanosine [cytosol] + Na+ [cytosol]
   Genes: SLC28A2 or SLC28A3
   Evidence: PMID 12856181, 10772724

1953. transport of guanosine (cytosol to lysosome)
   guanosine [cytosol] <=> guanosine [lysosome]
   Genes: SLC29A3

1954. Guanosine Transport in via Proton Symport Reversible
   guanosine [extracellular] + H+ [extracellular] <=> guanosine [cytosol] + H+ [cytosol]
   Genes: SLC28A3

1955. transport of guanosine (cytosol to extracellular)
   guanosine [extracellular] + 2 Na+ [extracellular] => guanosine [cytosol] + 2 Na+ [cytosol]
   Genes: SLC28A3
   Evidence: PMID 12856181

1956. transport of H+ and Pi (inner mitochondria to mitochondria)
   H+ [inner mitochondria] + Pi [cytosol] => H+ [mitochondria] + Pi [mitochondria]
   Genes: SLC25A3
   Evidence: PMID 14598172, 18406340, 2670944, 8132483

1957. transport of Pi (cytosol to lysosome)
   Pi [lysosome] => Pi [cytosol]
   Evidence: PMID 8691743

1958. transport of arginine (cytosol to lysosome)
   arginine [lysosome] => arginine [cytosol]
   Evidence: PMID 17466261, 7718542, 10049700, 10072483, 10391915, 10574970, 11004451, 11311135, 11389679, 11557028, 11564694, 11742812, 11827462, 12117417, 12824232, 14574404, 14770310, 7690540, 9751058, 9759917, 12883891, 16288981, 1904693, 4424190, 6432599, 9868191, 15465786, 16082501

1959. transport of asparagine (cytosol to lysosome)
   asparagine [lysosome] => asparagine [cytosol]
   Genes: SLC36A1
   Evidence: PMID 11452978

1960. transport of aspartate (cytosol to lysosome)
   aspartate [lysosome] => aspartate [cytosol]
   Genes: SLC36A1

1961. transport of cysteine (cytosol to lysosome)
   cysteine [lysosome] => cysteine [cytosol]
   Evidence: PMID 911815

1962. transport of glutamine (cytosol to lysosome)
   glutamine [lysosome] => glutamine [cytosol]
   Genes: SLC36A1
   Evidence: PMID 11311135, 11742806, 15280038, 16785209, 9829974